The Consensus Genome-Scale Metabolic Model of Yeast (cltorrealba/DC_dFBA_Zenteno): Sulfur metabolism
Organism: Saccharomyces cerevisiae S288C
16 reactions and 14 genes.

1. thiosulfate:cyanide sulfurtranserase (r_4326), EC 2.8.1.1, 2.8.1.-
   hydrogen cyanide + thiosulfate ⇌ 2 H+ + sulphite + thiocyanate  (mitochondrion)
   Genes: TUM1 [YOR251C] or RDL1 [YOR285W] or RDL2 [YOR286W]
   Note: added after new annotation (PR #142) | MetaNetX ID curated (PR #220) | model.S(606,3687) curated (PR #222)

2. hypotaurine:NAD+ oxidoreductase (r_4354), EC 1.8.1.3
   H2O + NAD + hypotaurine → H+ + NADH + taurine  (cytoplasm)
   Note: added after the Biolog update (PR #149); rhea:17385;cysteamine S-phosphate_P Source

3. taurine dioxygenase (r_1029), EC 1.14.11.-
   2-oxoglutarate + oxygen + taurine → aminoacetaldehyde + CO2 + H+ + succinate + sulphite  (cytoplasm)
   Genes: JLP1 [YLL057C]
   Evidence: PMID 10482536

4. alkanesulfonate dioxygenase (r_4706)
   2-oxoglutarate + oxygen + alkanesulfonate ⇌ aminoacetaldehyde + CO2 + succinate + sulphite  (cytoplasm)
   Genes: JLP1 [YLL057C]
   Note: Sulfur volatiles curation (PR #296)

5. sulfite reductase (NADPH2) (r_1027), EC 1.8.1.2
   4 H+ + 3 NADPH + sulphite → 3 H2O + hydrogen sulfide + 3 NADP(+)  (cytoplasm)
   Genes: MET10 [YFR030W] and MET5 [YJR137C]
   Note: model.S(601,786) curated (PR #222)

6. Hydrogen sulfide oxidation (r_4481)
   hydrogen sulfide + 2 oxygen → H+ + sulphate  (cytoplasm)
   Note: added after the Biolog update (PR #149); general sulfur metabolism_S Source

7. sulfate adenylyltransferase (r_1025), EC 2.7.7.4
   ATP + H+ + sulphate → 5'-adenylyl sulfate + diphosphate  (cytoplasm)
   Genes: MET3 [YJR010W]
   Evidence: PMID 197388

8. adenylyl-sulfate kinase (r_0154), EC 2.7.1.25
   5'-adenylyl sulfate + ATP → 3'-phospho-5'-adenylyl sulfate + ADP + H+  (cytoplasm)
   Genes: MET14 [YKL001C]
   Evidence: PMID 1654509

9. phosphoadenylyl-sulfate reductase (thioredoxin) (r_0883), EC 1.8.4.8
   3'-phospho-5'-adenylyl sulfate + TRX1 → adenosine 3',5'-bismonophosphate + H+ + sulphite + TRX1 disulphide  (cytoplasm)
   Genes: (TRX2 [YGR209C] and MET16 [YPR167C]) or (TRX1 [YLR043C] and MET16 [YPR167C])
   Evidence: PMID 2203779
   Note: model.S(601,680) curated (PR #222)

10. 3',5'-bisphosphate nucleotidase (r_0032), EC 3.1.3.7
   adenosine 3',5'-bismonophosphate + H2O → AMP + phosphate  (cytoplasm)
   Genes: MET22 [YOL064C]
   Evidence: PMID 7809627

11. sulfate adenylyltransferase (ADP) (r_1026), EC 2.7.7.5
   5'-adenylyl sulfate + phosphate → ADP + H+ + sulphate  (cytoplasm)
   Genes: APA1 [YCL050C]
   Evidence: PMID 2556364

12. trithionate thiosulfohydrolase (r_4707), EC 3.12.1.1
   H2O + trithionate ⇌ sulphate + thiosulfate  (cytoplasm)
   Note: Sulfur volatiles curation (PR #296)

13. FMNH2-dependent alkanesulfonate monooxygenase (r_4432), EC 1.14.14.5
   FMNH2 + oxygen + 2-hydroxyethane-1-sulfonate → FMN + glycolaldehyde + 2 H+ + H2O + sulphite  (cytoplasm)
   Note: added after the Biolog update (PR #149); rhea:29715;2-hydroxyethane-1-sulfonate_S Source | model.S(601,3793) curated (PR #222)

14. L-cysteine hydrogen-sulfide-lyase (deaminating; pyruvate-forming) (r_4701), EC 4.4.1.28
   H2O + L-cysteine ⇌ ammonium + pyruvate + hydrogen sulfide  (mitochondrion)
   Genes: IRC7 [YFR055W]
   Note: Sulfur volatiles curation (PR #296)

15. L-cysteine:2-oxoglutarate aminotransferase (r_4702), EC 2.6.1.1
   2-oxoglutarate + L-cysteine ⇌ L-glutamate + 3-mercaptopyruvate  (cytoplasm)
   Note: Sulfur volatiles curation (PR #296)

16. 3-mercaptopyruvate sulfurtransferase (r_4703), EC 2.8.1.2
   TRX1 + 3-mercaptopyruvate → hydrogen sulfide + pyruvate + TRX1 disulphide  (cytoplasm)
   Genes: TUM1 [YOR251C]
   Note: Sulfur volatiles curation (PR #296)

Genes: MET22, MET14, TRX2, MET16, TRX1, MET3, APA1, MET10, MET5, JLP1, TUM1, RDL1, RDL2, IRC7